One subsystem of Shewanella_oneidensis_MR-1_SEED_model (yw595/SEED), a genome-scale metabolic model of Shewanella oneidensis: 3 reactions and 5 genes.
The model file names no subsystems; reactions are grouped by the subsystem or pathway that their identifiers have in BiGG, VMH, KEGG or MetaCyc, so a group may be only a fragment of its pathway.

reaction | equation | compartment | EC | gene rule | PMID
(S)-3-Hydroxybutanoyl-CoA:NAD+ oxidoreductase | NAD + (S)-3-Hydroxybutyryl-CoA ⇌ NADH + H+ + Acetoacetyl-CoA | cytosol | 1.1.1.35 | (peg.1512 and peg.21) or (peg.1512 and peg.2780) | -
(S)-3-Hydroxybutanoyl-CoA 3-epimerase | (S)-3-Hydroxybutyryl-CoA ⇌ (R)-3-Hydroxybutanoyl-CoA | cytosol | 5.1.2.3 | (peg.21) or (peg.2780) | -
(S)-3-Hydroxybutanoyl-CoA hydro-lyase | (S)-3-Hydroxybutyryl-CoA ⇌ H2O + Crotonyl-CoA | cytosol | 4.2.1.17 | (peg.21) or (peg.2780) or (peg.3513) or (peg.525) | -

Genes: peg.1512, peg.21, peg.2780, peg.3513, peg.525

Subsystem: Polyhydroxybutyrate metabolism